1781068.0 (lanl/friendlyNets): Reactions with no subsystem (part 1 of 2)
Organism: Microbulbifer flavimaris
302 reactions and 236 genes.

1. FACOAL160(ISO) (rxn05250_c0), EC 6.2.1.3
   fa6 + ATP + CoA => AMP + fa6coa + PPi  (cytosol)
   Genes: WP_067085143.1 or WP_067081427.1 or WP_067086447.1 or WP_067083520.1 or WP_067085482.1

2. (S,S)-Butane-2,3-diol:NAD+ oxidoreductase (rxn02632_c0)
   NAD + (S,S)-2,3-Butanediol <=> NADH + (S)-Acetoin + H+  (cytosol)
   Genes: WP_067080539.1

3. [Acyl-carrier-protein] acetyltransferase (rxn05457_c0)
   Myristoyl-ACP + CoA <=> Myristoyl-CoA + ACP  (cytosol)
   Genes: WP_067080856.1

4. myristoyl-CoA hydrolase (rxn08441_c0), EC 3.1.2.2
   H2O + Myristoyl-CoA => CoA + H+ + Myristic acid  (cytosol)
   Genes: WP_067081344.1

5. Lysophospholipase L2 (2-acylglycerophosphoethanolamine, n-C14:0) (rxn08839_c0), EC 3.1.1.5
   2-Acyl-sn-glycero-3-phosphoethanolamine tetradecanoyl + H2O <=> Myristic acid + H+ + Glycerophosphoethanolamine  (cytosol)
   Genes: WP_231745281.1 or WP_067086289.1

6. Lysophospholipase L1 (2-acylglycerophosphoethanolamine, n-C16:1) (periplasm) (rxn08807_c0), EC 3.1.1.5
   1-Acyl-sn-glycero-3-phosphoethanolamine hexadec-9-enoyl + H2O <=> Glycerophosphoethanolamine + hexadecenoate + H+  (cytosol)
   Genes: WP_231745281.1 or WP_067086289.1

7. Lysophospholipase L2 (2-acylglycerophosphoethanolamine, n-C12:0) (rxn08838_c0), EC 3.1.1.5
   2-Acyl-sn-glycero-3-phosphoethanolamine dodecanoyl + H2O <=> H+ + Glycerophosphoethanolamine + ddca  (cytosol)
   Genes: WP_231745281.1 or WP_067086289.1

8. Lysophospholipase L1 (2-acylglycerophosphoethanolamine, n-C18:1) (periplasm) (rxn08809_c0), EC 3.1.1.5
   L-2-Lysophosphatidylethanolamine + H2O <=> H+ + Glycerophosphoethanolamine + octadecenoate  (cytosol)
   Genes: WP_231745281.1 or WP_067086289.1

9. Lysophospholipase L2 (2-acylglycerophosphoethanolamine, n-C16:0) (rxn08841_c0), EC 3.1.1.5
   2-Acyl-sn-glycero-3-phosphoethanolamine (n-C16:0) + H2O <=> Palmitate + H+ + Glycerophosphoethanolamine  (cytosol)
   Genes: WP_231745281.1 or WP_067086289.1

10. Lysophospholipase L1 (2-acylglycerophosphotidate, n-C16:0) (periplasm) (rxn08799_c0), EC 3.1.1.5
   1-hexadecanoyl-sn-glycerol 3-phosphate + H2O <=> 2 H+ + Glycerol-3-phosphate + Palmitate  (cytosol)
   Genes: WP_231745281.1 or WP_067086289.1

11. isopentadecanoyl-CDPdiacylglycerol:sn-glycerol-3-phosphate 3-phosphatidyltransferase (rxn10262_c0), EC 2.7.8.5
   Glycerol-3-phosphate + CDP-1,2-diisopentadecanoylglycerol <=> Diisopentadecanoylphosphatidylglycerophosphate + CMP  (cytosol)
   Genes: WP_082679555.1 or WP_067081350.1

12. isopentadecanoyl-Phosphatidylglycerophosphate phosphohydrolase (rxn10268_c0), EC 3.1.3.27
   H2O + Diisopentadecanoylphosphatidylglycerophosphate => Diisopentadecanoylphosphatidylglycerol + Phosphate + H+  (cytosol)
   Genes: WP_067082898.1

13. Lysophospholipase L2 (2-acylglycerophosphotidate, n-C12:0) (rxn08817_c0), EC 3.1.1.5
   2-dodecanoyl-sn-glycerol 3-phosphate + H2O <=> ddca + 2 H+ + Glycerol-3-phosphate  (cytosol)
   Genes: WP_231745281.1 or WP_067086289.1

14. Lysophospholipase L1 (2-acylglycerophosphotidate, n-C12:0) (periplasm) (rxn08796_c0), EC 3.1.1.5
   1-dodecanoyl-sn-glycerol 3-phosphate + H2O <=> H+ + Glycerol-3-phosphate + ddca  (cytosol)
   Genes: WP_231745281.1 or WP_067086289.1

15. Lysophospholipase L2 (2-acylglycerophosphotidate, n-C18:1) (rxn08823_c0), EC 3.1.1.5
   2-octadec-11-enoyl-sn-glycerol 3-phosphate + H2O <=> 2 H+ + Glycerol-3-phosphate + octadecenoate  (cytosol)
   Genes: WP_231745281.1 or WP_067086289.1

16. Lysophospholipase L1 (2-acylglycerophosphotidate, n-C18:1) (periplasm) (rxn08802_c0), EC 3.1.1.5
   1-octadec-11-enoyl-sn-glycerol 3-phosphate + H2O <=> 2 H+ + Glycerol-3-phosphate + octadecenoate  (cytosol)
   Genes: WP_231745281.1 or WP_067086289.1

17. anteisopentadecanoyl-CDPdiacylglycerol:sn-glycerol-3-phosphate 3-phosphatidyltransferase (rxn10263_c0), EC 2.7.8.5
   Glycerol-3-phosphate + CDP-1,2-dianteisopentadecanoylglycerol <=> Dianteisopentadecanoylphosphatidylglycerophosphate + CMP  (cytosol)
   Genes: WP_082679555.1 or WP_067081350.1

18. anteisopentadecanoyl-Phosphatidylglycerophosphate phosphohydrolase (rxn10269_c0), EC 3.1.3.27
   H2O + Dianteisopentadecanoylphosphatidylglycerophosphate => Dianteisopentadecanoylphosphatidylglycerol + Phosphate + H+  (cytosol)
   Genes: WP_067082898.1

19. Phosphatidylglycerol synthase (n-C16:0) (rxn09111_c0), EC 2.7.8.5
   CDP-1,2-dihexadecanoylglycerol + Glycerol-3-phosphate <=> Phosphatidylglycerophosphate dihexadecanoyl + CMP  (cytosol)
   Genes: WP_082679555.1 or WP_067081350.1

20. phosphatidylglycerol phosphate phosphatase (n-C16:0) (rxn09104_c0), EC 3.1.3.27
   H2O + Phosphatidylglycerophosphate dihexadecanoyl => Phosphate + H+ + Phosphatidylglycerol dihexadecanoyl  (cytosol)
   Genes: WP_067082898.1

21. apolipoprotein N-acyltransferase (phosphatidylglycerol, periplasm) (rxn08120_c0)
   Phosphatidylglycerol dihexadecanoyl + applipoprotein <=> 2-Acyl-sn-glycero-3-phosphoglycerol hexadecanoyl + H+ + Lipoprotein  (cytosol)
   Genes: WP_067082243.1

22. apolipoprotein N-acyltransferase (phosphatidylethanolamine, periplasm) (rxn08119_c0)
   applipoprotein + phosphatidylethanolamine dihexadecanoyl <=> Lipoprotein + H+ + 2-Acyl-sn-glycero-3-phosphoethanolamine (n-C16:0)  (cytosol)
   Genes: WP_067082243.1

23. 2-acyl-glycerophospho-ethanolamine acyltransferase (n-C16:0) (rxn07949_c0), EC 2.3.1.40
   ATP + Palmitate + 2-Acyl-sn-glycero-3-phosphoethanolamine (n-C16:0) => PPi + AMP + H+ + phosphatidylethanolamine dihexadecanoyl  (cytosol)
   Genes: WP_067085527.1

24. 2-acyl-glycerophospho-glycerol acyltransferase (n-C16:0) (rxn07963_c0), EC 2.3.1.40
   ATP + Palmitate + 2-Acyl-sn-glycero-3-phosphoglycerol hexadecanoyl => PPi + AMP + H+ + Phosphatidylglycerol dihexadecanoyl  (cytosol)
   Genes: WP_067085527.1

25. Lysophospholipase L2 (2-acylglycerophosphoglycerol, n-C16:0) (rxn08848_c0), EC 3.1.1.5
   H2O + 2-Acyl-sn-glycero-3-phosphoglycerol hexadecanoyl <=> H+ + Palmitate + Glycerophosphoglycerol  (cytosol)
   Genes: WP_231745281.1 or WP_067086289.1

26. palmitate-[acyl-carrier-protein] ligase (rxn08016_c0), EC 6.2.1.20
   ATP + Palmitate + ACP => Palmitoyl-ACP + PPi + AMP + 2 H+  (cytosol)
   Genes: WP_067085527.1

27. glycerol-3-phosphate acyltransferase (C16:0) (rxn08549_c0), EC 2.3.1.15
   2 H+ + Glycerol-3-phosphate + Palmitoyl-ACP => ACP + 1-hexadecanoyl-sn-glycerol 3-phosphate  (cytosol)
   Genes: WP_067080870.1

28. stearyl-ACP:[acyl-carrier-protein] transferase (rxn05459_c0), EC 2.3.1.3
   Octodecanoyl-ACP + CoA + H+ <=> strcoa + ACP  (cytosol)
   Genes: WP_067080856.1

29. acyl-[acyl-carrier-protein] synthetase  (n-C16:1) (rxn08017_c0), EC 6.2.1.20
   ATP + ACP + hexadecenoate => Hexadecenoyl-ACP + PPi + AMP + 2 H+  (cytosol)
   Genes: WP_067080870.1 or WP_067085527.1

30. acyl-[acyl-carrier-protein] synthetase  (n-C8:0) (rxn08022_c0), EC 6.2.1.20, 6.2.1.47
   octanoate + ATP + ACP => Octanoyl-ACP + PPi + AMP + H+  (cytosol)
   Genes: WP_067085527.1

31. laurate-[acyl-carrier-protein] ligase (rxn08020_c0), EC 6.2.1.20
   ATP + ddca + ACP => PPi + AMP + H+ + Dodecanoyl-ACP  (cytosol)
   Genes: WP_067080870.1 or WP_067085527.1

32. glycerol-3-phosphate acyltransferase (C12:0) (rxn08546_c0), EC 2.3.1.15
   Glycerol-3-phosphate + Dodecanoyl-ACP => ACP + 1-dodecanoyl-sn-glycerol 3-phosphate  (cytosol)
   Genes: WP_067080870.1

33. acyl-[acyl-carrier-protein] synthetase  (n-C14:1) (rxn08015_c0), EC 6.2.1.20
   ATP + ACP + tetradecenoate => PPi + AMP + 2 H+ + Tetradecenoyl-ACP  (cytosol)
   Genes: WP_067080870.1

34. glycerol-3-phosphate acyltransferase (C14:1) (rxn08548_c0), EC 2.3.1.15
   Tetradecenoyl-ACP + 2 H+ + Glycerol-3-phosphate => ACP + 1-tetradec-7-enoyl-sn-glycerol 3-phosphate  (cytosol)
   Genes: WP_067080870.1

35. biomass (bio1)
   0.0250106 core oligosaccharide lipid A + 0.0311453 Stearoylcardiolipin (B. subtilis) + 0.00280616 Cl- + 0.00280616 Calomide + 0.00280616 Tetrahydrofolate + 0.00280616 Ubiquinone-8 + 0.00280616 Heme + 0.00280616 Fe2+ + 0.0250106 Peptidoglycan polymer (n subunits) + 0.00280616 Menaquinone 8 + 0.00280616 Riboflavin + 0.00280616 NAD + 0.00280616 Siroheme + 40.1102 ATP + 0.219088 L-Glutamate + 0.0908319 UTP + 0.00280616 FMN + 0.00280616 Spermidine + 0.00280616 CoA + 0.0311453 phosphatidylethanolamine dioctadecanoyl + 0.0311453 Phosphatidylglycerol dioctadecanoyl + 0.00280616 Sulfate + 0.427934 L-Alanine + DNA replication + 0.00280616 Mn2+ + 0.00280616 Zn2+ + 0.211073 L-Threonine + 0.00280616 10-Formyltetrahydrofolate + 0.00280616 Pyridoxal phosphate + 0.00280616 BIOT + 0.00280616 ACP + 0.246697 L-Arginine + 0.00280616 S-Adenosyl-L-methionine + 0.0157642 TTP + Protein biosynthesis + 0.135407 GTP + 0.375389 L-Leucine + 0.00280616 GSH + 0.00280616 Co2+ + 0.00280616 Cu2+ + 0.200831 L-Aspartate + 0.184355 L-Proline + 0.0841036 CTP + 0.00280616 2-Demethylmenaquinone 8 + 0.241799 L-Isoleucine + 0.219088 L-Glutamine + 0.00280616 NADP + 0.00280616 5-Methyltetrahydrofolate + 0.00280616 Ca2+ + 0.50987 Glycine + 0.154519 L-Phenylalanine + RNA transcription + 0.00280616 Putrescine + 0.0162769 dCTP + 0.200831 L-Asparagine + 0.127801 L-Methionine + 0.00280616 UDP-N-acetylglucosamine + 0.0157642 dATP + 0.352233 L-Valine + 0.0250106 Bactoprenyl diphosphate + 0.120677 L-Tyrosine + 0.0472019 L-Tryptophan + 0.0162769 dGTP + 0.00280616 fe3 + 0.0761465 L-Cysteine + 0.00280616 TPP + 0.0792636 L-Histidine + 35.5403 H2O + 0.00280616 FAD + 0.179456 L-Serine + 0.00280616 K+ + 0.285438 L-Lysine + 0.00280616 Mg => Biomass + 0.00280616 Dimethylbenzimidazole + 0.00280616 apo-ACP + 40 ADP + 40 H+ + 0.4846 PPi + 39.9972 Phosphate + 0.0250106 Peptidoglycan polymer (n-1 subunits) + 0.00280616 Cobinamide  (cytosol)

36. Peptidoglycan subunit synthesis (rxn10199_c0)
   Peptidoglycan polymer (n-1 subunits) + Undecaprenyl-diphospho-N-acetylmuramoyl--N-acetylglucosamine-L-ala-D-glu-meso-2-6-diaminopimeloyl-D-ala-D-ala <=> Bactoprenyl diphosphate + Peptidoglycan polymer (n subunits)  (cytosol)
   Genes: WP_231745295.1 or WP_067084379.1

37. Lysophospholipase L1 (2-acylglycerophosphotidate, n-C14:1) (periplasm) (rxn08798_c0), EC 3.1.1.5
   1-tetradec-7-enoyl-sn-glycerol 3-phosphate + H2O => 2 H+ + Glycerol-3-phosphate + tetradecenoate  (cytosol)
   Genes: WP_231745281.1 or WP_067086289.1

38. Phosphatidylglycerol synthase (n-C18:1) (rxn09114_c0), EC 2.7.8.5
   CDP-1,2-dioctadec-11-enoylglycerol + Glycerol-3-phosphate <=> Phosphatidylglycerophosphate dioctadec-11-enoyl + CMP  (cytosol)
   Genes: WP_082679555.1 or WP_067081350.1

39. phosphatidylglycerol phosphate phosphatase (n-C18:1) (rxn09107_c0), EC 3.1.3.27
   H2O + Phosphatidylglycerophosphate dioctadec-11-enoyl => Phosphate + H+ + Phosphatidylglycerol dioctadec-11-enoyl  (cytosol)
   Genes: WP_067082898.1

40. Lysophospholipase L2 (2-acylglycerophosphotidate, n-C18:0) (rxn08822_c0), EC 3.1.1.5
   2-octadecanoyl-sn-glycerol 3-phosphate + H2O <=> 2 H+ + Glycerol-3-phosphate + ocdca  (cytosol)
   Genes: WP_231745281.1 or WP_067086289.1

41. Lysophospholipase L1 (2-acylglycerophosphotidate, n-C18:0) (periplasm) (rxn08801_c0), EC 3.1.1.5
   1-octadecanoyl-sn-glycerol 3-phosphate + H2O <=> H+ + Glycerol-3-phosphate + ocdca  (cytosol)
   Genes: WP_231745281.1 or WP_067086289.1

42. isohexadecanoyl-CDPdiacylglycerol:sn-glycerol-3-phosphate 3-phosphatidyltransferase (rxn10264_c0), EC 2.7.8.5
   Glycerol-3-phosphate + CDP-1,2-diisohexadecanoylglycerol <=> CMP + Diisohexadecanoylphosphatidylglycerophosphate  (cytosol)
   Genes: WP_082679555.1 or WP_067081350.1

43. isohexadecanoyl-Phosphatidylglycerophosphate phosphohydrolase (rxn10270_c0), EC 3.1.3.27
   Diisohexadecanoylphosphatidylglycerophosphate + H2O => Diisohexadecanoylphosphatidylglycerol + Phosphate + H+  (cytosol)
   Genes: WP_067082898.1

44. Lysophospholipase L2 (2-acylglycerophosphotidate, n-C16:1) (rxn08821_c0), EC 3.1.1.5
   2-hexadec-9-enoyl-sn-glycerol 3-phosphate + H2O <=> 2 H+ + Glycerol-3-phosphate + hexadecenoate  (cytosol)
   Genes: WP_231745281.1 or WP_067086289.1

45. glycerol-3-phosphate dehydrogenase (menaquinone-8) (rxn08557_c0), EC 1.1.99.5
   Glycerol-3-phosphate + Menaquinone 8 => Glycerone-phosphate + Menaquinol 8  (cytosol)
   Genes: WP_067082306.1

46. Glycerone phosphate phosphohydrolase (alkaline optimum) (rxn00743_c0), EC 3.1.3.1, 3.1.3.2
   H2O + Glycerone-phosphate => Phosphate + Glycerone  (cytosol)
   Genes: WP_067083773.1

47. fumarate reductase (rxn08527_c0), EC 1.3.99.1
   Fumarate + Menaquinol 8 <=> Succinate + Menaquinone 8  (cytosol)
   Genes: WP_067079548.1 and WP_067079546.1

48. fumarate reductase (rxn08528_c0), EC 1.3.99.1
   Fumarate + 2-Demethylmenaquinol 8 <=> Succinate + 2-Demethylmenaquinone 8  (cytosol)
   Genes: WP_067079548.1 and WP_067079546.1

49. quinone reductase (rxn08976_c0), EC 1.6.5.2, 1.6.5.3
   2-Demethylmenaquinone 8 + NADH + H+ => 2-Demethylmenaquinol 8 + NAD  (cytosol)
   Genes: WP_067083088.1 or WP_067104406.1

50. Glycolate oxidase (rxn08657_c0)
   Glycolate + 2-Demethylmenaquinone 8 => Glyoxalate + 2-Demethylmenaquinol 8  (cytosol)
   Genes: WP_067080376.1 and WP_067080379.1 and WP_067080382.1

51. aldehyde dehydrogenase (glyoxylate, NAD) (rxn05734_c0)
   H2O + NAD + Glyoxalate <=> Oxalate + NADH + 2 H+  (cytosol)
   Genes: WP_067079770.1 or WP_082679605.1 or WP_067083401.1 or WP_067085195.1

52. Glycolate oxidase (rxn08655_c0)
   Glycolate + Ubiquinone-8 <=> Glyoxalate + Ubiquinol-8  (cytosol)
   Genes: WP_067080376.1 and WP_067080379.1 and WP_067080382.1

53. RXN-13329 (rxn23589_c0)
   NH3 + Glyoxalate => Iminoglycine + H2O  (cytosol)

54. S-adenosylmethione:2-demethylmenaquinone methyltransferase (rxn10094_c0)
   S-Adenosyl-L-methionine + 2-Demethylmenaquinone 8 => S-Adenosyl-homocysteine + H+ + Menaquinone 8  (cytosol)

55. NADH dehydrogenase (menaquinone-8 & 0 protons) (rxn08971_c0), EC 1.6.5.3
   Menaquinone 8 + NADH + H+ => Menaquinol 8 + NAD  (cytosol)
   Genes: WP_067083088.1 or WP_067104406.1

56. dihydroorotic acid (menaquinone-8) (rxn08336_c0), EC 1.3.3.1
   S-Dihydroorotate + Menaquinone 8 => Orotate + Menaquinol 8  (cytosol)
   Genes: WP_067081514.1

57. Glycolate oxidase (rxn08656_c0)
   Glycolate + Menaquinone 8 => Glyoxalate + Menaquinol 8  (cytosol)
   Genes: WP_067080376.1 and WP_067080379.1 and WP_067080382.1

58. Phosphatidylglycerol synthase (n-C18:0) (rxn09113_c0), EC 2.7.8.5
   Glycerol-3-phosphate + CDP-1,2-dioctadecanoylglycerol <=> CMP + Phosphatidylglycerophosphate dioctadecanoyl  (cytosol)
   Genes: WP_082679555.1 or WP_067081350.1

59. phosphatidylglycerol phosphate phosphatase (n-C18:0) (rxn09106_c0), EC 3.1.3.27
   Phosphatidylglycerophosphate dioctadecanoyl + H2O => Phosphate + H+ + Phosphatidylglycerol dioctadecanoyl  (cytosol)
   Genes: WP_067082898.1

60. stearoyl-cardiolipin synthase (rxn10336_c0)
   2 Phosphatidylglycerol dioctadecanoyl => Glycerol + Stearoylcardiolipin (B. subtilis)  (cytosol)

61. Lysophospholipase L2 (2-acylglycerophosphotidate, n-C16:0) (rxn08820_c0), EC 3.1.1.5
   2-hexadecanoyl-sn-glycerol 3-phosphate + H2O <=> 2 H+ + Glycerol-3-phosphate + Palmitate  (cytosol)
   Genes: WP_231745281.1 or WP_067086289.1

62. Phosphatidylglycerol synthase (n-C14:1) (rxn09110_c0), EC 2.7.8.5
   Glycerol-3-phosphate + CDP-1,2-ditetradec-7-enoylglycerol <=> CMP + Phosphatidylglycerophosphate ditetradec-7-enoyl  (cytosol)
   Genes: WP_082679555.1 or WP_067081350.1

63. phosphatidylglycerol phosphate phosphatase (n-C14:1) (rxn09103_c0), EC 3.1.3.27
   Phosphatidylglycerophosphate ditetradec-7-enoyl + H2O => Phosphatidylglycerol ditetradec-7-enoyl + Phosphate + H+  (cytosol)
   Genes: WP_067082898.1

64. Lysophospholipase L2 (2-acylglycerophosphotidate, n-C14:0) (rxn08818_c0), EC 3.1.1.5
   2-tetradecanoyl-sn-glycerol 3-phosphate + H2O <=> 2 H+ + Glycerol-3-phosphate + Myristic acid  (cytosol)
   Genes: WP_231745281.1 or WP_067086289.1

65. Glycerophosphodiester phosphodiesterase (Glycerophosphoserine) (rxn08668_c0), EC 3.1.4.46
   Glycerophosphoserine + H2O <=> L-Serine + H+ + Glycerol-3-phosphate  (cytosol)
   Genes: WP_067085303.1 or WP_231745262.1

66. isohexadecanoyl-CDPdiacylglycerol-serine O-phosphatidyltransferase (rxn10231_c0), EC 2.7.8.8
   CDP-1,2-diisohexadecanoylglycerol + L-Serine => Diisohexadecanoylphosphatidylserine + CMP + 2 H+  (cytosol)
   Genes: WP_067086795.1

67. isohexadecanoyl-phosphatidylserine decarboxylase (rxn10237_c0), EC 4.1.1.65
   2 H+ + Diisohexadecanoylphosphatidylserine => Diisohexadecanoylphosphatidylethanolamine + CO2  (cytosol)
   Genes: WP_067084357.1

68. isotetradecanoyl-CDPdiacylglycerol-serine O-phosphatidyltransferase (rxn10228_c0), EC 2.7.8.8
   CDP-1,2-diisotetradecanoylglycerol + L-Serine => Diisotetradecanoylphosphatidylserine + CMP + 2 H+  (cytosol)
   Genes: WP_067086795.1

69. isotetradecanoyl-phosphatidylserine decarboxylase (rxn10234_c0), EC 4.1.1.65
   2 H+ + Diisotetradecanoylphosphatidylserine => Diisotetradecanoylphosphatidylethanolamine + CO2  (cytosol)
   Genes: WP_067084357.1

70. Phosphatidylserine syntase (n-C14:0) (rxn09206_c0), EC 2.7.8.8
   CDP-1,2-ditetradecanoylglycerol + L-Serine => phosphatidylserine ditetradecanoyl + CMP + 2 H+  (cytosol)
   Genes: WP_067086795.1

71. Phosphatidylserine decarboxylase (n-C14:0) (rxn09198_c0), EC 4.1.1.65
   2 H+ + phosphatidylserine ditetradecanoyl => phosphatidylethanolamine ditetradecanoyl + CO2  (cytosol)
   Genes: WP_067084357.1

72. Phosphatidylserine syntase (n-C16:1) (rxn09209_c0), EC 2.7.8.8
   CDP-1,2-dihexadec-9-enoylglycerol + L-Serine => phosphatidylserine dihexadec-9-enoyl + CMP + 2 H+  (cytosol)
   Genes: WP_067086795.1

73. Phosphatidylserine decarboxylase (n-C16:1) (rxn09201_c0), EC 4.1.1.65
   2 H+ + phosphatidylserine dihexadec-9-enoyl => phosphatidylethanolamine dihexadec-9enoyl + CO2  (cytosol)
   Genes: WP_067084357.1

74. anteisopentadecanoyl-CDPdiacylglycerol-serine O-phosphatidyltransferase (rxn10230_c0), EC 2.7.8.8
   CDP-1,2-dianteisopentadecanoylglycerol + L-Serine => Dianteisopentadecanoylphosphatidylserine + CMP + 2 H+  (cytosol)
   Genes: WP_067086795.1

75. anteisopentadecanoyl-phosphatidylserine decarboxylase (rxn10236_c0), EC 4.1.1.65
   2 H+ + Dianteisopentadecanoylphosphatidylserine => Dianteisopentadecanoylphosphatidylethanolamine + CO2  (cytosol)
   Genes: WP_067084357.1

76. anteisoheptadecanoyl-CDPdiacylglycerol-serine O-phosphatidyltransferase (rxn10227_c0), EC 2.7.8.8
   CDP-1,2-dianteisoheptadecanoylglycerol + L-Serine => Dianteisoheptadecanoylphosphatidylserine + CMP + 2 H+  (cytosol)
   Genes: WP_067086795.1

77. anteisoheptadecanoyl-phosphatidylserine decarboxylase (rxn10233_c0), EC 4.1.1.65
   2 H+ + Dianteisoheptadecanoylphosphatidylserine => Dianteisoheptadecanoylphosphatidylethanolamine + CO2  (cytosol)
   Genes: WP_067084357.1

78. Phosphatidylserine syntase (n-C18:0) (rxn09210_c0), EC 2.7.8.8
   L-Serine + CDP-1,2-dioctadecanoylglycerol => CMP + 2 H+ + phosphatidylserine dioctadecanoyl  (cytosol)
   Genes: WP_067086795.1

79. Phosphatidylserine decarboxylase (n-C18:0) (rxn09202_c0), EC 4.1.1.65
   phosphatidylserine dioctadecanoyl + 2 H+ => CO2 + phosphatidylethanolamine dioctadecanoyl  (cytosol)
   Genes: WP_067084357.1

80. Phosphatidylserine syntase (n-C12:0) (rxn09205_c0), EC 2.7.8.8
   L-Serine + CDP-1,2-didodecanoylglycerol => CMP + 2 H+ + phosphatidylserine didodecanoyl  (cytosol)
   Genes: WP_067086795.1

81. Phosphatidylserine decarboxylase (n-C12:0) (rxn09197_c0), EC 4.1.1.65
   phosphatidylserine didodecanoyl + 2 H+ => phosphatidylethanolamine didodecanoyl + CO2  (cytosol)
   Genes: WP_067084357.1

82. isopentadecanoyl-CDPdiacylglycerol-serine O-phosphatidyltransferase (rxn10229_c0), EC 2.7.8.8
   L-Serine + CDP-1,2-diisopentadecanoylglycerol => CMP + 2 H+ + Diisopentadecanoylphosphatidylserine  (cytosol)
   Genes: WP_067086795.1

83. isopentadecanoyl-phosphatidylserine decarboxylase (rxn10235_c0), EC 4.1.1.65
   Diisopentadecanoylphosphatidylserine + 2 H+ => Diisopentadecanoylphosphatidylethanolamine + CO2  (cytosol)
   Genes: WP_067084357.1

84. isoheptadecanoyl-CDPdiacylglycerol-serine O-phosphatidyltransferase (rxn10226_c0), EC 2.7.8.8
   CDP-1,2-diisoheptadecanoylglycerol + L-Serine => Diisoheptadecanoylphosphatidylserine + CMP + 2 H+  (cytosol)
   Genes: WP_067086795.1

85. isoheptadecanoyl-phosphatidylserine decarboxylase (rxn10232_c0), EC 4.1.1.65
   2 H+ + Diisoheptadecanoylphosphatidylserine => Diisoheptadecanoylphosphatidylethanolamine + CO2  (cytosol)
   Genes: WP_067084357.1

86. Phosphatidylserine syntase (n-C18:1) (rxn09211_c0), EC 2.7.8.8
   L-Serine + CDP-1,2-dioctadec-11-enoylglycerol => phosphatidylserine dioctadec-11-enoyl + CMP + 2 H+  (cytosol)
   Genes: WP_067086795.1

87. Phosphatidylserine decarboxylase (n-C18:1) (rxn09203_c0), EC 4.1.1.65
   2 H+ + phosphatidylserine dioctadec-11-enoyl => CO2 + phosphatidylethanolamine dioctadec-11-enoyl  (cytosol)
   Genes: WP_067084357.1

88. Phosphatidylserine syntase (n-C14:1) (rxn09207_c0), EC 2.7.8.8
   L-Serine + CDP-1,2-ditetradec-7-enoylglycerol => CMP + 2 H+ + phosphatidylserine ditetradec-7-enoyl  (cytosol)
   Genes: WP_067086795.1

89. Phosphatidylserine decarboxylase (n-C14:1) (rxn09199_c0), EC 4.1.1.65
   phosphatidylserine ditetradec-7-enoyl + 2 H+ => CO2 + phosphatidylethanolamine ditetradec-7-enoyl  (cytosol)
   Genes: WP_067084357.1

90. Phosphatidylserine syntase (n-C16:0) (rxn09208_c0), EC 2.7.8.8
   L-Serine + CDP-1,2-dihexadecanoylglycerol => CMP + 2 H+ + phosphatidylserine dihexadecanoyl  (cytosol)
   Genes: WP_067086795.1

91. Phosphatidylserine decarboxylase (n-C16:0) (rxn09200_c0), EC 4.1.1.65
   phosphatidylserine dihexadecanoyl + 2 H+ => CO2 + phosphatidylethanolamine dihexadecanoyl  (cytosol)
   Genes: WP_067084357.1

92. anteisoheptadecanoyl-CDPdiacylglycerol:sn-glycerol-3-phosphate 3-phosphatidyltransferase (rxn10260_c0), EC 2.7.8.5
   Glycerol-3-phosphate + CDP-1,2-dianteisoheptadecanoylglycerol <=> CMP + Dianteisoheptadecanoylphosphatidylglycerophosphate  (cytosol)
   Genes: WP_082679555.1 or WP_067081350.1

93. anteisoheptadecanoyl-Phosphatidylglycerophosphate phosphohydrolase (rxn10266_c0), EC 3.1.3.27
   Dianteisoheptadecanoylphosphatidylglycerophosphate + H2O => Dianteisoheptadecanoylphosphatidylglycerol + Phosphate + H+  (cytosol)
   Genes: WP_067082898.1

94. Phosphatidylglycerol synthase (n-C14:0) (rxn09109_c0), EC 2.7.8.5
   Glycerol-3-phosphate + CDP-1,2-ditetradecanoylglycerol <=> CMP + Phosphatidylglycerophosphate ditetradecanoyl  (cytosol)
   Genes: WP_082679555.1 or WP_067081350.1

95. phosphatidylglycerol phosphate phosphatase (n-C14:0) (rxn09102_c0), EC 3.1.3.27
   Phosphatidylglycerophosphate ditetradecanoyl + H2O => Phosphatidylglycerol ditetradecanoyl + Phosphate + H+  (cytosol)
   Genes: WP_067082898.1

96. isoheptadecanoyl-CDPdiacylglycerol:sn-glycerol-3-phosphate 3-phosphatidyltransferase (rxn10259_c0), EC 2.7.8.5
   Glycerol-3-phosphate + CDP-1,2-diisoheptadecanoylglycerol <=> CMP + Diisoheptadecanoylphosphatidylglycerophosphate  (cytosol)
   Genes: WP_082679555.1 or WP_067081350.1

97. isoheptadecanoyl-Phosphatidylglycerophosphate phosphohydrolase (rxn10265_c0), EC 3.1.3.27
   Diisoheptadecanoylphosphatidylglycerophosphate + H2O => Diisoheptadecanoylphosphatidylglycerol + Phosphate + H+  (cytosol)
   Genes: WP_067082898.1

98. Lysophospholipase L1 (2-acylglycerophosphotidate, n-C16:1) (periplasm) (rxn08800_c0), EC 3.1.1.5
   1-hexadec-9-enoyl-sn-glycerol 3-phosphate + H2O <=> 2 H+ + Glycerol-3-phosphate + hexadecenoate  (cytosol)
   Genes: WP_231745281.1 or WP_067086289.1

99. isotetradecanoyl-CDPdiacylglycerol:sn-glycerol-3-phosphate 3-phosphatidyltransferase (rxn10261_c0), EC 2.7.8.5
   Glycerol-3-phosphate + CDP-1,2-diisotetradecanoylglycerol <=> CMP + Diisotetradecanoylphosphatidylglycerophosphate  (cytosol)
   Genes: WP_082679555.1 or WP_067081350.1

100. isotetradecanoyl-Phosphatidylglycerophosphate phosphohydrolase (rxn10267_c0), EC 3.1.3.27
   Diisotetradecanoylphosphatidylglycerophosphate + H2O => Diisotetradecanoylphosphatidylglycerol + Phosphate + H+  (cytosol)
   Genes: WP_067082898.1

101. Lysophospholipase L1 (2-acylglycerophosphotidate, n-C14:0) (periplasm) (rxn08797_c0), EC 3.1.1.5
   1-tetradecanoyl-sn-glycerol 3-phosphate + H2O <=> H+ + Glycerol-3-phosphate + Myristic acid  (cytosol)
   Genes: WP_231745281.1 or WP_067086289.1

102. Phosphatidylglycerol synthase (n-C12:0) (rxn09108_c0), EC 2.7.8.5
   Glycerol-3-phosphate + CDP-1,2-didodecanoylglycerol <=> CMP + Phosphatidylglycerophosphate didodecanoyl  (cytosol)
   Genes: WP_082679555.1 or WP_067081350.1

103. phosphatidylglycerol phosphate phosphatase (n-C14:0) (rxn09101_c0), EC 3.1.3.27
   Phosphatidylglycerophosphate didodecanoyl + H2O => Phosphatidylglycerol didodecanoyl + Phosphate + H+  (cytosol)
   Genes: WP_067082898.1

104. Phosphatidylglycerol synthase (n-C16:1) (rxn09112_c0), EC 2.7.8.5
   Glycerol-3-phosphate + CDP-1,2-dihexadec-9-enoylglycerol <=> CMP + Phosphatidylglycerophosphate dihexadec-9-enoyl  (cytosol)
   Genes: WP_082679555.1 or WP_067081350.1

105. phosphatidylglycerol phosphate phosphatase (n-C16:1) (rxn09105_c0), EC 3.1.3.27
   Phosphatidylglycerophosphate dihexadec-9-enoyl + H2O => Phosphatidylglycerol dihexadec-9-enoyl + Phosphate + H+  (cytosol)
   Genes: WP_067082898.1

106. Lysophospholipase L1 (2-acylglycerophosphoethanolamine, n-C14:0) (periplasm) (rxn08804_c0), EC 3.1.1.5
   1-Acyl-sn-glycero-3-phosphoethanolamine tetradecanoyl + H2O <=> H+ + Glycerophosphoethanolamine + Myristic acid  (cytosol)
   Genes: WP_231745281.1 or WP_067086289.1

107. Lysophospholipase L2 (2-acylglycerophosphoethanolamine, n-C18:1) (rxn08844_c0), EC 3.1.1.5
   2-Acyl-sn-glycero-3-phosphoethanolamine octadec-11-enoyl + H2O <=> H+ + Glycerophosphoethanolamine + octadecenoate  (cytosol)
   Genes: WP_231745281.1 or WP_067086289.1

108. Lysophospholipase L2 (2-acylglycerophosphoethanolamine, n-C18:0) (rxn08843_c0), EC 3.1.1.5
   H2O + 2-Acyl-sn-glycero-3-phosphoethanolamine (n-C18:0) <=> H+ + Glycerophosphoethanolamine + ocdca  (cytosol)
   Genes: WP_231745281.1 or WP_067086289.1

109. Lysophospholipase L1 (2-acylglycerophosphoethanolamine, n-C12:0) (periplasm) (rxn08803_c0), EC 3.1.1.5
   1-Acyl-sn-glycero-3-phosphoethanolamine dodecanoyl + H2O <=> H+ + Glycerophosphoethanolamine + ddca  (cytosol)
   Genes: WP_231745281.1 or WP_067086289.1

110. Lysophospholipase L1 (2-acylglycerophosphoethanolamine, n-C16:0) (periplasm) (rxn08806_c0), EC 3.1.1.5
   1-Acyl-sn-glycero-3-phosphoethanolamine hexadecanoyl + H2O <=> H+ + Palmitate + Glycerophosphoethanolamine  (cytosol)
   Genes: WP_231745281.1 or WP_067086289.1

111. Lysophospholipase L1 (2-acylglycerophosphoglycerol, n-C16:0) (periplasm) (rxn08813_c0), EC 3.1.1.5
   1-Acyl-sn-glycero-3-phosphoglycerol hexadecanoyl + H2O <=> H+ + Palmitate + Glycerophosphoglycerol  (cytosol)
   Genes: WP_231745281.1 or WP_067086289.1

112. Glycerophosphodiester phosphodiesterase (Glycerophosphoglycerol) (rxn08669_c0), EC 3.1.4.46
   Glycerophosphoglycerol + H2O => Glycerol + H+ + Glycerol-3-phosphate  (cytosol)
   Genes: WP_067085303.1 or WP_231745262.1

113. Lysophospholipase L1 (2-acylglycerophosphoglycerol, n-C16:1) (periplasm) (rxn08814_c0), EC 3.1.1.5
   1-Acyl-sn-glycero-3-phosphoglycerol hexadec-9-enoyl + H2O <=> H+ + Glycerophosphoglycerol + hexadecenoate  (cytosol)
   Genes: WP_231745281.1 or WP_067086289.1

114. Lysophospholipase L2 (2-acylglycerophosphoglycerol, n-C12:0) (rxn08845_c0), EC 3.1.1.5
   2-Acyl-sn-glycero-3-phosphoglycerol dodecanoyl + H2O <=> H+ + ddca + Glycerophosphoglycerol  (cytosol)
   Genes: WP_231745281.1 or WP_067086289.1

115. Lysophospholipase L1 (2-acylglycerophosphoglycerol, n-C12:0) (periplasm) (rxn08810_c0), EC 3.1.1.5
   1-Acyl-sn-glycero-3-phosphoglycerol dodecanoyl + H2O <=> H+ + ddca + Glycerophosphoglycerol  (cytosol)
   Genes: WP_231745281.1 or WP_067086289.1

116. Lysophospholipase L1 (2-acylglycerophosphoglycerol, n-C18:0) (periplasm) (rxn08815_c0), EC 3.1.1.5
   1-Acyl-sn-glycero-3-phosphoglycerol octadecanoyl + H2O <=> H+ + ocdca + Glycerophosphoglycerol  (cytosol)
   Genes: WP_231745281.1 or WP_067086289.1

117. 2-acyl-glycerophospho-ethanolamine acyltransferase (n-C18:0) (rxn07951_c0), EC 2.3.1.40
   ocdca + 2-Acyl-sn-glycero-3-phosphoethanolamine (n-C18:0) + ATP => phosphatidylethanolamine dioctadecanoyl + PPi + AMP + H+  (cytosol)
   Genes: WP_067085527.1

118. 2-acyl-glycerophospho-glycerol acyltransferase (n-C18:0) (rxn07965_c0), EC 2.3.1.40
   2-Acyl-sn-glycero-3-phosphoglycerol octadecanoyl + ATP + ocdca => Phosphatidylglycerol dioctadecanoyl + PPi + AMP + H+  (cytosol)
   Genes: WP_067085527.1

119. Phospholipase A1 (phosphatidate, n-C18:0) (periplasm) (rxn09128_c0), EC 3.1.1.32
   1,2-dioctadecanoyl-sn-glycerol 3-phosphate + H2O <=> H+ + ocdca + 2-octadecanoyl-sn-glycerol 3-phosphate  (cytosol)
   Genes: WP_231745261.1

120. Lysophospholipase L2 (2-acylglycerophosphoglycerol, n-C18:0) (rxn08850_c0), EC 3.1.1.5
   H2O + 2-Acyl-sn-glycero-3-phosphoglycerol octadecanoyl <=> H+ + ocdca + Glycerophosphoglycerol  (cytosol)
   Genes: WP_231745281.1 or WP_067086289.1

121. Lysophospholipase L1 (2-acylglycerophosphoglycerol, n-C14:1) (periplasm) (rxn08812_c0), EC 3.1.1.5
   1-Acyl-sn-glycero-3-phosphoglycerol tetradec-7-enoyl + H2O <=> H+ + Glycerophosphoglycerol + tetradecenoate  (cytosol)
   Genes: WP_231745281.1 or WP_067086289.1

122. Lysophospholipase L2 (2-acylglycerophosphoglycerol, n-C14:0) (rxn08846_c0), EC 3.1.1.5
   2-Acyl-sn-glycero-3-phosphoglycerol tetradecanoyl + H2O <=> H+ + Glycerophosphoglycerol + Myristic acid  (cytosol)
   Genes: WP_231745281.1 or WP_067086289.1

123. Lysophospholipase L2 (2-acylglycerophosphoglycerol, n-C18:1) (rxn08851_c0), EC 3.1.1.5
   H2O + 2-Acyl-sn-glycero-3-phosphoglycerol octadec-11-enoyl <=> H+ + Glycerophosphoglycerol + octadecenoate  (cytosol)
   Genes: WP_231745281.1 or WP_067086289.1

124. Lysophospholipase L1 (2-acylglycerophosphoglycerol, n-C14:0) (periplasm) (rxn08811_c0), EC 3.1.1.5
   1-Acyl-sn-glycero-3-phosphoglycerol tetradecanoyl + H2O <=> H+ + Glycerophosphoglycerol + Myristic acid  (cytosol)
   Genes: WP_231745281.1 or WP_067086289.1

125. Lysophospholipase L1 (2-acylglycerophosphoglycerol, n-C18:1) (periplasm) (rxn08816_c0), EC 3.1.1.5
   1-Acyl-sn-glycero-3-phosphoglycerol octadec-11-enoyl + H2O <=> H+ + Glycerophosphoglycerol + octadecenoate  (cytosol)
   Genes: WP_231745281.1 or WP_067086289.1

126. Lysophospholipase L2 (2-acylglycerophosphoglycerol, n-C16:1) (rxn08849_c0), EC 3.1.1.5
   H2O + 2-Acyl-sn-glycero-3-phosphoglycerol hexadec-9-enoyl <=> H+ + Glycerophosphoglycerol + hexadecenoate  (cytosol)
   Genes: WP_231745281.1 or WP_067086289.1

127. 2-acyl-glycerophospho-glycerol acyltransferase (n-C16:1) (rxn07964_c0), EC 2.3.1.40
   2-Acyl-sn-glycero-3-phosphoglycerol hexadec-9-enoyl + ATP + hexadecenoate => PPi + AMP + H+ + Phosphatidylglycerol dihexadec-9-enoyl  (cytosol)
   Genes: WP_067085527.1

128. fatty-acid--CoA ligase (hexadecenoate), peroxisomal (rxn09450_c0)
   ATP + CoA + hexadecenoate => Hexadecenoyl-CoA + PPi + AMP  (cytosol)
   Genes: WP_067085143.1 or WP_067081427.1 or WP_067086447.1 or WP_067083520.1 or WP_067085482.1

129. Lysophospholipase L2 (2-acylglycerophosphoethanolamine, n-C16:1) (rxn08842_c0), EC 3.1.1.5
   2-Acyl-sn-glycero-3-phosphoethanolamine hexadec-9-enoyl + H2O <=> H+ + Glycerophosphoethanolamine + hexadecenoate  (cytosol)
   Genes: WP_231745281.1 or WP_067086289.1

130. Lysophospholipase L1 (2-acylglycerophosphoethanolamine, n-C14:1) (periplasm) (rxn08805_c0), EC 3.1.1.5
   1-Acyl-sn-glycero-3-phosphoethanolamine tetradec-7-enoyl + H2O <=> H+ + Glycerophosphoethanolamine + tetradecenoate  (cytosol)
   Genes: WP_231745281.1 or WP_067086289.1

131. 2-acyl-glycerophospho-ethanolamine acyltransferase (n-C14:1) (rxn07948_c0), EC 2.3.1.40
   tetradecenoate + 2-Acyl-sn-glycero-3-phosphoethanolamine tetradec-7-enoyl + ATP => phosphatidylethanolamine ditetradec-7-enoyl + PPi + AMP + H+  (cytosol)
   Genes: WP_067085527.1

132. 2-acyl-glycerophospho-glycerol acyltransferase (n-C18:1) (rxn07966_c0), EC 2.3.1.40
   octadecenoate + 2-Acyl-sn-glycero-3-phosphoglycerol octadec-11-enoyl + ATP => Phosphatidylglycerol dioctadec-11-enoyl + PPi + AMP + H+  (cytosol)
   Genes: WP_067085527.1

133. 2-acyl-glycerophospho-ethanolamine acyltransferase (n-C18:1) (rxn07952_c0), EC 2.3.1.40
   ATP + octadecenoate + 2-Acyl-sn-glycero-3-phosphoethanolamine octadec-11-enoyl => phosphatidylethanolamine dioctadec-11-enoyl + PPi + AMP + H+  (cytosol)
   Genes: WP_067085527.1

134. fatty-acid--CoA ligase (octadecenoate) (rxn09448_c0)
   ATP + CoA + octadecenoate => Octadecenoyl-CoA + PPi + AMP  (cytosol)
   Genes: WP_067085143.1 or WP_067081427.1 or WP_067086447.1 or WP_067083520.1 or WP_067085482.1

135. DNA replication (rxn13783_c0)
   => DNA replication  (cytosol)
   Genes: WP_067085818.1 or WP_067084186.1 or WP_067086596.1 or WP_067081382.1 or (WP_067081491.1 and WP_067084830.1 and WP_067086949.1 and (WP_141398539.1 or WP_067086167.1) and WP_067104398.1 and WP_067084823.1 and WP_082679514.1 and WP_067082266.1 and WP_067080117.1 and WP_231745205.1 and WP_067084827.1 and WP_067086416.1 and WP_067080883.1 and WP_067082369.1)

136. aminopeptidase (rxn12637_c0), EC 3.4.13.18
   gly-asp-L + H2O <=> L-Aspartate + Glycine  (cytosol)
   Genes: WP_067080061.1 or WP_067087338.1 or WP_067080061.1 or WP_067087338.1 or WP_067084197.1 or WP_067086209.1 or WP_067083346.1 or WP_067079829.1 or WP_067085821.1

137. Gly-Phe aminopeptidase (rxn12846_c0), EC 3.4.11.2
   Gly-Phe + H2O <=> L-Phenylalanine + Glycine  (cytosol)
   Genes: WP_067080061.1 or WP_067087338.1 or WP_067080061.1 or WP_067087338.1 or WP_067084197.1 or WP_067086209.1 or WP_067083346.1 or WP_067079829.1 or WP_067085821.1

138. aminopeptidase (rxn12641_c0), EC 3.4.13.18
   L-alanylglycine + H2O <=> Glycine + L-Alanine  (cytosol)
   Genes: WP_067080061.1 or WP_067087338.1 or WP_067080061.1 or WP_067087338.1 or WP_067084197.1 or WP_067086209.1 or WP_067083346.1 or WP_067079829.1 or WP_067085821.1

139. Gly-Try aminopeptidase (rxn12847_c0), EC 3.4.11.2
   Gly-Tyr + H2O <=> L-Tyrosine + Glycine  (cytosol)
   Genes: WP_067080061.1 or WP_067087338.1 or WP_067080061.1 or WP_067087338.1 or WP_067084197.1 or WP_067086209.1 or WP_067083346.1 or WP_067079829.1 or WP_067085821.1

140. aminopeptidase (rxn12646_c0), EC 3.4.13.18
   Gly-Gln + H2O <=> Glycine + L-Glutamine  (cytosol)
   Genes: WP_067080061.1 or WP_067087338.1 or WP_067080061.1 or WP_067087338.1 or WP_067084197.1 or WP_067086209.1 or WP_067083346.1 or WP_067079829.1 or WP_067085821.1

141. Gly-Cys aminopeptidase (rxn12844_c0), EC 3.4.11.2
   Gly-Cys + H2O <=> Glycine + L-Cysteine  (cytosol)
   Genes: WP_067080061.1 or WP_067087338.1 or WP_067080061.1 or WP_067087338.1 or WP_067084197.1 or WP_067086209.1 or WP_067083346.1 or WP_067079829.1 or WP_067085821.1

142. methionyl aminopeptidase (rxn12634_c0)
   gly-glu-L + H2O <=> L-Glutamate + Glycine  (cytosol)
   Genes: WP_067080061.1 or WP_067087338.1 or WP_067080061.1 or WP_067087338.1 or WP_067084197.1 or WP_067086209.1 or WP_067083346.1 or WP_067079829.1 or WP_067085821.1

143. 10-Formyltetrahydrofolate:L-glutamate ligase (ADP-forming) (rxn01210_c0), EC 6.3.2.12, 6.3.2.17
   10-Formyltetrahydrofolate + ATP + L-Glutamate => 10-Formyl-THF-L-glutamate + ADP + Phosphate + H+  (cytosol)
   Genes: WP_067079686.1 and WP_067079686.1

144. methionyl aminopeptidase (rxn12640_c0)
   ala-L-glu-L + H2O <=> L-Glutamate + L-Alanine  (cytosol)
   Genes: WP_067080061.1 or WP_067087338.1 or WP_067080061.1 or WP_067087338.1 or WP_067084197.1 or WP_067086209.1 or WP_067083346.1 or WP_067079829.1 or WP_067085821.1

145. gamma-glutamyltranspeptidase family protein (rxn02792_c0), EC 2.3.2.2
   L-Glutamate + H+ + L-3-Cyanoalanine => gamma-Glutamyl-3-aminopropiononitrile + H2O + CO2  (cytosol)
   Genes: WP_197409284.1 or WP_197409276.1 or WP_067083828.1

146. methionyl aminopeptidase (rxn12644_c0)
   ala-L-Thr-L + H2O <=> L-Threonine + L-Alanine  (cytosol)
   Genes: WP_067080061.1 or WP_067087338.1 or WP_067080061.1 or WP_067087338.1 or WP_067084197.1 or WP_067086209.1 or WP_067083346.1 or WP_067079829.1 or WP_067085821.1